Taibaiella (asaldivar93/cobra): Reactions with no subsystem (part 1 of 5)
Organism: an organism or community that the file does not name
1140 reactions and 2641 genes.

1. _5_FORMYL_THF_CYCLO_LIGASE_RXN
   ATP + 5-Formyltetrahydrofolate → 5,10-Methenyltetrahydrofolate + ADP + Phosphate  (cytosol)
   Genes: YER183C or AT5G13050 or G-7102 or EG11158

2. _METHYLENETHFDEHYDROG_NADP_RXN
   5,10-Methylenetetrahydrofolate + NADP+ ⇌ 5,10-Methenyltetrahydrofolate + NADPH  (cytosol)
   Genes: G-12417 or G-161 or G-3001 or G-3106 or G-6721 or HS02138 or G-55159 or EG10328

3. _METHENYLTHFCYCLOHYDRO_RXN
   5,10-Methenyltetrahydrofolate + H2O ⇌ 10-Formyltetrahydrofolate + H+  (cytosol)
   Genes: G-12417 or G-161 or G-3003 or G-3106 or G-6721 or HS02138 or G-55159 or HS00858 or EG10328

4. _GART_RXN
   N1-(5-Phospho-D-ribosyl)glycinamide + 10-Formyltetrahydrofolate ⇌ N2-Formyl-N1-(5-phospho-D-ribosyl)glycinamide + H+ + 5,6,7,8-Tetrahydrofolate  (cytosol)
   Genes: YDR408C or HS08358 or EG10799

5. _FGAMSYN_RXN
   ATP + N2-Formyl-N1-(5-phospho-D-ribosyl)glycinamide + L-Glutamine + H2O ⇌ H+ + L-Glutamate + ADP + Phosphate + Phosphoribosylformylglycineamidine  (cytosol)
   Genes: YGR061C or HS11329 or EG10797

6. _AIRS_RXN
   ATP + Phosphoribosylformylglycineamidine ⇌ H+ + ADP + Phosphate + 5-Aminoimidazole ribonucleotide  (cytosol)
   Genes: YGL234W or HS08358 or EG10798

7. _RXN0_742
   5-Aminoimidazole ribonucleotide + ATP + Bicarbonate → 2 H+ + 5-phosphoribosyl-5-carboxyaminoimidazole + ADP + Phosphate  (cytosol)
   Genes: EG10796

8. _RXN0_743
   5-phosphoribosyl-5-carboxyaminoimidazole → 5-amino-1-(5-phospho-D-ribosyl)imidazole-4-carboxylate  (cytosol)
   Genes: EG10793

9. _SAICARSYN_RXN
   ATP + 5-amino-1-(5-phospho-D-ribosyl)imidazole-4-carboxylate + 1-deoxy-1-(N6-lysino)-D-fructose → H+ + ADP + Phosphate + (S)-2-[5-Amino-1-(5-phospho-D-ribosyl)imidazole-4-carboxamido]succinate  (cytosol)
   Genes: YAR015W or HS05155 or EG10791

10. _AICARSYN_RXN
   (S)-2-[5-Amino-1-(5-phospho-D-ribosyl)imidazole-4-carboxamido]succinate ⇌ Fumarate + 5-Amino-1-(5-Phospho-D-ribosyl)imidazole-4-carboxamide  (cytosol)
   Genes: YLR359W or HS02059 or G-34506 or EG11314

11. _AICARTRANSFORM_RXN
   5-Amino-1-(5-Phospho-D-ribosyl)imidazole-4-carboxamide + 10-Formyltetrahydrofolate ⇌ 5-Formamido-1-(5-phospho-D-ribosyl)imidazole-4-carboxamide + 5,6,7,8-Tetrahydrofolate  (cytosol)
   Genes: YMR120C or YLR028C or HS06490 or EG10795

12. _IMPCYCLOHYDROLASE_RXN
   5-Formamido-1-(5-phospho-D-ribosyl)imidazole-4-carboxamide → IMP + H2O  (cytosol)
   Genes: G-11183 or YMR120C or YLR028C or HS06490 or EG10795

13. _IMP_DEHYDROG_RXN
   IMP + H2O + NAD+ ⇌ (9-D-Ribosylxanthine)-5'-phosphate + NADH + H+  (cytosol)
   Genes: IMPDH or HS02896 or HS11242 or EG10421

14. _XMPXAN_RXN
   (9-D-Ribosylxanthine)-5'-phosphate + H2O → Xanthosine + Phosphate  (cytosol)
   Genes: HS01216 or HS05981

15. _XANTHOSINEPHOSPHORY_RXN
   Xanthosine + Phosphate ⇌ Xanthine + Alpha-D-Ribose 1-phosphate  (cytosol)
   Genes: HS02151 or G85 or EG12159

16. _RXN0_5199
   Guanosine + Phosphate ⇌ Guanine + Alpha-D-Ribose 1-phosphate  (cytosol)
   Genes: HS02151 or G-44360 or G85 or EG10222 or EG12159

17. _GUANINE_DEAMINASE_RXN
   H+ + H2O + Guanine → Ammonia + Xanthine  (cytosol)
   Genes: HS04276 or G-17949 or G7502

18. _RXN0_901
   Xanthine + NAD+ + H2O → Urate + NADH + H+  (cytosol)
   Genes: G-11600 or AT4G34890 or G-10707 or HS08270 or G7487 or G7486 or G7485

19. _RXN0_1321
   Guanine34-in-tRNAs + 7-aminomethyl-7-deazaguanine ⇌ a 7-aminomethyl-7-deazaguanine at position 34 of a tRNA containing GUN anticodon + Guanine  (cytosol)
   Genes: G12WB-2962 or EG10996

20. _DEOXYGUANPHOSPHOR_RXN
   Deoxyguanosine + Phosphate ⇌ Guanine + 2-Deoxy-alpha-D-ribose 1-phosphate  (cytosol)
   Genes: HS02151 or EG10222

21. _D_PPENTOMUT_RXN
   2-Deoxy-alpha-D-ribose 1-phosphate → 2-Deoxy-D-ribose 5-phosphate  (cytosol)
   Genes: HS09924 or EG10220

22. _DEOXYRIBOSE_P_ALD_RXN
   2-Deoxy-D-ribose 5-phosphate ⇌ Glyceraldehyde 3-phosphate + Acetaldehyde  (cytosol)
   Genes: G-80403 or EG10221

23. _ALCOHOL_DEHYDROG_RXN
   Acetaldehyde + NADH + H+ ⇌ Ethanol + NAD+  (cytosol)
   Genes: HS08983 or G-8608 or G-9977 or G-11534 or G-11535 or G-11540 or G-101 or G-14976 or GIO2-535 or YOL086C or YMR303C or YMR083W or YBR145W or G18NG-9876 or STM2461 or EG10031 or G6775

24. _ACETALD_DEHYDROG_RXN
   Acetyl-CoA + NADH + H+ ⇌ Acetaldehyde + CoA + NAD+  (cytosol)
   Genes: G-80416 or G-101 or G-521 or G-8866 or G-9793 or GIO2-535 or STM2463 or EG10031 or M014 or G7285

25. _R141_RXN
   Acetylen + H2O ⇌ Acetaldehyde  (cytosol)
   Genes: G-10130

26. _RXN0_5507
   (2R,3S)-3-(2-amino-4-oxo-3,4,7,8-tetrahydropteridin-6-yl)-2,3-dihydroxypropyl tetrahydrogen triphosphate + H2O ⇌ Acetaldehyde + 6-carboxy-5,6,7,8-tetrahydropterin + Inorganic triphosphate + 2 H+  (cytosol)
   Genes: BSU13730 or G7431

27. _MHPELY_RXN
   (4S)-4-hydroxy-2-ketopentanoate ⇌ Acetaldehyde + Pyruvate  (cytosol)
   Genes: G-2484 or G-8863 or G-520 or G-9791 or G6205

28. _RXN_21316
   5-deoxyribulose 1-phosphate ⇌ Dihydroxyacetone phosphate + Acetaldehyde  (cytosol)
   Genes: G-80669 or G-80668

29. _TRIOSEPISOMERIZATION_RXN
   Dihydroxyacetone phosphate ⇌ Glyceraldehyde 3-phosphate  (cytosol)
   Genes: G-401 or G-221 or G-199 or G-9174 or AT3G55440 or G-9939 or G-9940 or G-11104 or G-11158 or HS03441 or EG11015

30. _GAPOXNPHOSPHN_RXN
   Glyceraldehyde 3-phosphate + Phosphate + NAD+ ⇌ H+ + 3-Phospho-D-glyceroyl phosphate + NADH  (cytosol)
   Genes: G-222 or G-200 or G-6981 or G-9865 or AT3G26650 or G-125 or G-9973 or G-10014 or G-14646 or HS03433 or HS02793 or EG10367

31. _PHOSGLYPHOS_RXN
   3-Phospho-D-glyceroyl phosphate + ADP ⇌ 3-Phospho-D-glycerate + ATP  (cytosol)
   Genes: G-399 or G-221 or G-201 or G-17677 or G-126 or G-10015 or HS10215 or HS02359 or EG10703

32. _3PGAREARR_RXN
   3-Phospho-D-glycerate ⇌ D-Glycerate 2-phosphate  (cytosol)
   Genes: G-202 or G-3786 or G-3787 or G-9857 or G-11105 or G-11106 or SYNPCC7942_0485 or EG12296

33. _RXN_15513
   3-Phospho-D-glycerate ⇌ D-Glycerate 2-phosphate  (cytosol)
   Genes: EG11699 or YKL152C or HS09121 or HS10286 or HS10491 or G-3784

34. _2PGADEHYDRAT_RXN
   D-Glycerate 2-phosphate ⇌ Phosphoenolpyruvate + H2O  (cytosol)
   Genes: G-223 or G-203 or G-3282 or G-9181 or AT2G36530 or G-9856 or G-128 or G-9979 or G-11103 or HS01152 or HS10646 or HS03116 or YHR174W or SYNPCC7942_0639 or EG10258

35. _PEPDEPHOS_RXN
   H+ + Phosphoenolpyruvate + ADP → Pyruvate + ATP  (cytosol)
   Genes: G-3769 or G-3768 or G-9182 or G-9933 or G-9971 or HS07088 or HS00906 or SYNPCC7942_0098 or EG10804 or EG10803

36. _4_HYDROXY_2_KETOPIMELATE_LYSIS_RXN
   (4S)-4-hydroxy-2-oxoheptanedioate ⇌ Succinic semialdehyde + Pyruvate  (cytosol)
   Genes: G-2007

37. _DIHYDRODIPICSYN_RXN
   Pyruvate + L-Aspartate 4-semialdehyde → (2S,4S)-4-hydroxy-2,3,4,5-tetrahydrodipicolinate(2-) + H2O + H+  (cytosol)
   Genes: G-4942 or G-5065 or GM-DAPA or BSU16770 or EG10205

38. _RXN_14014
   (2S,4S)-4-hydroxy-2,3,4,5-tetrahydrodipicolinate(2-) + NADH + H+ → (2S)-2,3,4,5-tetrahydropyridine-2,6-dicarboxylate + NAD+ + H2O  (cytosol)
   Genes: G-5068 or G-4943 or G185E-7022 or EG10206

39. _TETHYDPICSUCC_RXN
   H2O + (2S)-2,3,4,5-tetrahydropyridine-2,6-dicarboxylate + Succinyl-CoA → N-Succinyl-2-L-amino-6-oxoheptanedioate + CoA  (cytosol)
   Genes: EG10207

40. _SUCCINYLDIAMINOPIMTRANS_RXN
   L-Glutamate + N-Succinyl-2-L-amino-6-oxoheptanedioate → 2-Oxoglutarate + N-Succinyl-LL-2,6-diaminoheptanedioate  (cytosol)
   Genes: G-5001 or EG10946 or EG10066

41. _ACETYLORNTRANSAM_RXN
   L-Glutamate + N-Acetyl-L-glutamate 5-semialdehyde ⇌ N2-Acetyl-L-ornithine + 2-Oxoglutarate  (cytosol)
   Genes: G-292 or YOL140W or G-8985 or EG10361 or G6944 or EG10066

42. _ISOCITDEH_RXN
   (+)-threo-isocitric acid + NADP+ ⇌ 2-Oxoglutarate + CO2 + NADPH  (cytosol)
   Genes: EG10489 or G-9207 or G-12551 or AT1G65930 or G-10013 or G185E-7615 or HP0027 or YLR174W or HS06502 or HS00021

43. _HISTAMINOTRANS_RXN
   3-(Imidazol-4-yl)-2-oxopropyl phosphate + L-Glutamate ⇌ L-Histidinol phosphate + 2-Oxoglutarate  (cytosol)
   Genes: G-212 or G-276 or EG10446

44. _BRANCHED_CHAINAMINOTRANSFERILEU_RXN
   L-Glutamate + (S)-3-Methyl-2-oxopentanoate ⇌ L-Isoleucine + 2-Oxoglutarate  (cytosol)
   Genes: G-9096 or YHR208W or G-9241 or G-9245 or EG10497

45. _BRANCHED_CHAINAMINOTRANSFERLEU_RXN
   L-Leucine + 2-Oxoglutarate ⇌ L-Glutamate + 4-Methyl-2-oxopentanoate  (cytosol)
   Genes: G-9096 or YHR208W or G-9241 or EG11040 or EG10497

46. _2KETO_4METHYL_PENTANOATE_DEHYDROG_RXN
   4-Methyl-2-oxopentanoate + CoA + NAD+ ⇌ Isovaleryl-CoA + CO2 + NADH  (cytosol)
   Genes: HS11696 or HS11695 or HS11697 or G-9089 or G-9088 or G-9091 or G-9092 or HS01727

47. _RXN0_2301
   Isovaleryl-CoA + ETF-Oxidized + H+ ⇌ 3-Methylbut-2-enoyl-CoA + ETF-Reduced  (cytosol)
   Genes: G-12368 or G-9098 or EG11811

48. _METHYLCROTONYL_COA_CARBOXYLASE_RXN
   3-Methylbut-2-enoyl-CoA + Bicarbonate + ATP ⇌ 3-Methylglutaconyl-CoA + ADP + Phosphate + H+  (cytosol)
   Genes: HS01269 or HS05575 or G-12380 or G-12381

49. _METHYLGLUTACONYL_COA_HYDRATASE_RXN
   H2O + 3-Methylglutaconyl-CoA ⇌ (3S)-3-hydroxy-3-methylglutaryl-CoA  (cytosol)
   Genes: HS07490 or G-12377 or G-43710

50. _HYDROXYMETHYLGLUTARYL_COA_LYASE_RXN
   (3S)-3-hydroxy-3-methylglutaryl-CoA → Acetoacetate + Acetyl-CoA  (cytosol)
   Genes: G-9191 or HS04116 or G-12374

51. _RXNI_2
   Succinyl-CoA + Acetoacetate → Succinate + Acetoacetyl-CoA  (cytosol)
   Genes: HP0691 or HP0692 or HS01447

52. _RXN_5901
   Acetoacetyl-CoA + NADPH + H+ → (3R)-3-Hydroxybutanoyl-CoA + NADP+  (cytosol)
   Genes: G-9969 or G-10357 or G-14621

53. _3_HYDROXBUTYRYL_COA_DEHYDRATASE_RXN
   (3R)-3-Hydroxybutanoyl-CoA ⇌ Crotonoyl-CoA + H2O  (cytosol)
   Genes: G6708

54. _RXN_8957
   Crotonoyl-CoA + CO2 + NADPH → (2S)-2-ethylmalonyl-CoA + NADP+  (cytosol)
   Genes: G-10363 or G-54993

55. _RXN_16391
   (2S)-2-ethylmalonyl-CoA → (2R)-ethylmalonyl-CoA  (cytosol)
   Genes: G-43891

56. _RXN_8958
   (2R)-ethylmalonyl-CoA → (2S)-methylsuccinyl-CoA  (cytosol)
   Genes: G-43890

57. _RXN_8959
   (2S)-methylsuccinyl-CoA + ETF-Oxidized + H+ → 2-methylfumaroyl-CoA + ETF-Reduced  (cytosol)
   Genes: G-43889

58. _RXN_8960
   2-methylfumaroyl-CoA + H2O ⇌ L-erythro-3-methylmalyl-CoA  (cytosol)
   Genes: G-10358 or G-12550 or G-15079

59. _RXN_8961
   L-erythro-3-methylmalyl-CoA ⇌ Glyoxylate + Propanoyl-CoA  (cytosol)
   Genes: G-10359 or G-10372 or G-12545 or G-54992

60. _ISOCIT_CLEAV_RXN
   (+)-threo-isocitric acid ⇌ Glyoxylate + Succinate  (cytosol)
   Genes: AT3G21720 or G185E-4594 or EG10022

61. _MALSYN_RXN
   Acetyl-CoA + H2O + Glyoxylate → H+ + L-Malate + CoA  (cytosol)
   Genes: G185E-6032 or AT5G03860 or YNL117W or YIR031C or G-16070 or HS04862 or EG20080 or EG10023

62. _MALATE_DEH_RXN
   Oxaloacetate + NADH + H+ ⇌ L-Malate + NAD+  (cytosol)
   Genes: G-3283 or G185E-5411 or G-9929 or HS07366 or AT5G09660 or AT1G53240 or AT2G22780 or G-15177 or G-15187 or AT3G47520 or HS00361 or G-17775 or EG10576

63. _FUMHYDR_RXN
   L-Malate ⇌ Fumarate + H2O  (cytosol)
   Genes: HP1325 or G185E-5263 or HS01735 or AT5G50950 or G-17782 or EG10357 or EG10356 or EG11162 or G6903 or EG10358

64. _ASPARTASE_RXN
   Ammonia + Fumarate → 1-deoxy-1-(N6-lysino)-D-fructose  (cytosol)
   Genes: EG10095

65. _ARGSUCCINSYN_RXN
   1-deoxy-1-(N6-lysino)-D-fructose + L-Citrulline + ATP → H+ + N(omega)-(L-Arginino)succinate + Diphosphate + AMP  (cytosol)
   Genes: G-294 or YOL058W or HS05425

66. _ARGSUCCINLYA_RXN
   N(omega)-(L-Arginino)succinate → L-Arginine + Fumarate  (cytosol)
   Genes: G-295 or YHR018C or HS10034 or EG11223

67. _ARGINASE_RXN
   H2O + L-Arginine → Urea + Ornithine  (cytosol)
   Genes: G-288 or HS04231 or HS01388 or YPL111W or G-9005 or AT4G08900 or G-11434 or G-11435

68. _ORNCARBAMTRANSFER_RXN
   Ornithine + Carbamoyl phosphate ⇌ H+ + L-Citrulline + Phosphate  (cytosol)
   Genes: G-293 or G-185 or G-149 or YJL088W or HS00516 or AT1G75330 or G-17817 or EG10067 or EG10069

69. _ACETYLORNDEACET_RXN
   N2-Acetyl-L-ornithine + H2O ⇌ Ornithine + Acetate  (cytosol)
   Genes: G-298 or EG11286

70. _ACETATEKIN_RXN
   ADP + Acetyl phosphate ⇌ ATP + Acetate  (cytosol)
   Genes: G-103 or G-383 or G-229 or G-154 or G-10260 or GIO2-1257 or STM2468 or STM2469 or G-58764 or EG11809 or EG10027

71. _R322_RXN
   Precorrin 5 + (S)-S-adenosyl-L-methionine + H2O ⇌ Acetate + S-Adenosyl-L-homocysteine + Precorrin 6A + 2 H+  (cytosol)
   Genes: G-499

72. _RXN_9229
   (S)-S-adenosyl-L-methionine + 2-heptaprenyl-3-methyl-5-hydroxy-6-methoxy-1,4-benzoquinol ⇌ H+ + 2-[(2E,6E,10E,14E,18E,22E)-3,7,11,15,19,23,27-heptamethyloctacosa-2,6,10,14,18,22,26-heptaen-1-yl]-5,6-dimethoxy-3-methylbenzene-1,4-diol + S-Adenosyl-L-homocysteine  (cytosol)

73. _RXN_9227
   (S)-S-adenosyl-L-methionine + 2-[(2E,6E,10E,14E,18E,22E)-3,7,11,15,19,23,27-heptamethyloctacosa-2,6,10,14,18,22,26-heptaen-1-yl]-6-methoxybenzene-1,4-diol ⇌ H+ + 2-methoxy-3-methyl-6-all-trans-heptaprenyl-1,4-benzoquinol + S-Adenosyl-L-homocysteine  (cytosol)

74. _RXN_9225
   (S)-S-adenosyl-L-methionine + 2-heptaprenyl-6-hydroxyphenol ⇌ H+ + 2-[(2E,6E,10E,14E,18E,22E)-3,7,11,15,19,23,27-heptamethyloctacosa-2,6,10,14,18,22,26-heptaen-1-yl]-6-methoxyphenol + S-Adenosyl-L-homocysteine  (cytosol)

75. _RXN_9242
   (S)-S-adenosyl-L-methionine + 2-methoxy-6-[(2E,6E,10E,14E,18E,22E,26E,30E)-3,7,11,15,19,23,27,31,35-nonamethylhexatriaconta-2,6,10,14,18,22,26,30,34-nonaen-1-yl]benzene-1,4-diol ⇌ H+ + 2-methoxy-3-methyl-6-all-trans-nonaprenyl-1,4-benzoquinol + S-Adenosyl-L-homocysteine  (cytosol)

76. _21164_RXN
   (S)-S-adenosyl-L-methionine + 3-demethylubiquinol-9 ⇌ H+ + 2,3-dimethoxy-5-methyl-6-[(2E,6E,10E,14E,18E,22E,26E,30E)-3,7,11,15,19,23,27,31,35-nonamethylhexatriaconta-2,6,10,14,18,22,26,30,34-nonaen-1-yl]benzene-1,4-diol + S-Adenosyl-L-homocysteine  (cytosol)
   Genes: G-10586

77. _RXN_9240
   (S)-S-adenosyl-L-methionine + 2-nonaprenyl-6-hydroxyphenol ⇌ H+ + 2-methoxy-6-(all-trans-nonaprenyl)phenol + S-Adenosyl-L-homocysteine  (cytosol)

78. _RXN_9237
   (S)-S-adenosyl-L-methionine + 2-decaprenyl-5-hydroxy-6-methoxy-3-methyl-1,4-benzoquinol ⇌ H+ + Q10h2 + S-Adenosyl-L-homocysteine  (cytosol)
   Genes: HS05632 or G-55027

79. _RXN_9235
   (S)-S-adenosyl-L-methionine + 2-[(2E,6E,10E,14E,18E,22E,26E,30E,34E)-3,7,11,15,19,23,27,31,35,39-decamethyltetraconta-2,6,10,14,18,22,26,30,34,38-decaen-1-yl]-6-methoxybenzene-1,4-diol ⇌ H+ + 2-decaprenyl-6-methoxy-3-methyl-1,4-benzoquinol + S-Adenosyl-L-homocysteine  (cytosol)
   Genes: HS03347 or G-55028

80. _RXN_9233
   (S)-S-adenosyl-L-methionine + 2-decaprenyl-6-hydroxyphenol ⇌ H+ + 2-[(2E,6E,10E,14E,18E,22E,26E,30E,34E)-3,7,11,15,19,23,27,31,35,39-decamethyltetraconta-2,6,10,14,18,22,26,30,34,38-decaen-1-yl]-6-methoxyphenol + S-Adenosyl-L-homocysteine  (cytosol)
   Genes: G-55027

81. _RXN_11475
   (S)-S-adenosyl-L-methionine + Malonyl-[acyl-carrier protein] ⇌ Malonyl-[acp] methyl ester + S-Adenosyl-L-homocysteine  (cytosol)
   Genes: EG10119

82. _2_OCTAPRENYL_6_OHPHENOL_METHY_RXN
   (S)-S-adenosyl-L-methionine + 2-Octaprenyl-6-hydroxyphenol ⇌ H+ + 2-Octaprenyl-6-methoxyphenol + S-Adenosyl-L-homocysteine  (cytosol)
   Genes: EG11143

83. _2_OCTAPRENYL_6_METHOXYPHENOL_HYDROX_RXN
   2-Octaprenyl-6-methoxyphenol + O2 + NADPH + H+ → 2-Octaprenyl-6-methoxy-1,4-benzoquinol + H2O + NADP+  (cytosol)
   Genes: G-55024 or EG11324

84. _2_OCTAPRENYL_METHOXY_BENZOQ_METH_RXN
   (S)-S-adenosyl-L-methionine + 2-Octaprenyl-6-methoxy-1,4-benzoquinol ⇌ H+ + S-Adenosyl-L-homocysteine + 2-Octaprenyl-3-methyl-6-methoxy- 1,4-benzoquinol  (cytosol)
   Genes: EG11473

85. _DHHB_METHYLTRANSFER_RXN
   (S)-S-adenosyl-L-methionine + 2-Octaprenyl-3-methyl-5-hydroxy-6-methoxy-1,4-benzoquinol ⇌ H+ + Ubiquinol-8 + S-Adenosyl-L-homocysteine  (cytosol)
   Genes: EG11143

86. _RXN_13826
   (S)-S-adenosyl-L-methionine + NNXVOJHDIACVHI-DLNMIVMTSA-H ⇌ Precorrin 8 + S-Adenosyl-L-homocysteine + 2 H+  (cytosol)
   Genes: G-489

87. _RXN_13824
   (S)-S-adenosyl-L-methionine + Precorrin 6B + H+ ⇌ NNXVOJHDIACVHI-DLNMIVMTSA-H + S-Adenosyl-L-homocysteine + CO2  (cytosol)
   Genes: G-489

88. _RXN_8675
   (S)-S-adenosyl-L-methionine + 3,3',3'',3'''-[(12S,13S)-3,8,13,17-tetrakis(carboxymethyl)-13-methyl-5,10,12,13,20,24-hexahydroporphyrin-2,7,12,18-tetrayl]tetrapropanoic acid ⇌ S-Adenosyl-L-homocysteine + Dihydrosirohydrochlorin  (cytosol)
   Genes: G-508 or STM3477 or G-9411 or G3O-32035 or EG10188

89. _211133_RXN
   (S)-S-adenosyl-L-methionine + Precorrin 4 ⇌ Precorrin 5 + S-Adenosyl-L-homocysteine + H+  (cytosol)
   Genes: G-498

90. _211131_RXN
   (S)-S-adenosyl-L-methionine + Precorrin 3B ⇌ 2 H+ + Precorrin 4 + S-Adenosyl-L-homocysteine  (cytosol)
   Genes: G-497

91. _211130_RXN
   (S)-S-adenosyl-L-methionine + Dihydrosirohydrochlorin ⇌ H+ + S-Adenosyl-L-homocysteine + Precorrin 3 A  (cytosol)
   Genes: G-509

92. _UROPORIIIMETHYLTRANSA_RXN
   (S)-S-adenosyl-L-methionine + Uroporphyrinogen III ⇌ H+ + S-Adenosyl-L-homocysteine + 3,3',3'',3'''-[(12S,13S)-3,8,13,17-tetrakis(carboxymethyl)-13-methyl-5,10,12,13,20,24-hexahydroporphyrin-2,7,12,18-tetrayl]tetrapropanoic acid  (cytosol)
   Genes: G-508 or G-9411 or STM3477 or G3O-32035 or EG10188

93. _RXN1G_2527
   (S)-S-adenosyl-L-methionine + a cis,cis-delta19-37-C56:2-[acp] + H2O ⇌ a cis-delta19-37-hydroxy-38-methyl-C57:1-[acp] + S-Adenosyl-L-homocysteine + H+  (cytosol)
   Genes: G185E-4785

94. _RXN_15342
   (S)-S-adenosyl-L-methionine + a trans-delta18-37-hydroxy-20,38-dimethyl-C58:1-[acp] ⇌ a trans-delta18-37-methoxy-20,38-dimethyl-C58:1-[acp] + S-Adenosyl-L-homocysteine + H+  (cytosol)
   Genes: G185E-4786

95. _RXN_15340
   (S)-S-adenosyl-L-methionine + a cis-delta19-37-hydroxy-38-methyl-C57:1-[acp] ⇌ a cis-delta19-37-methoxy-38-methyl-C57:1-[acp] + S-Adenosyl-L-homocysteine + H+  (cytosol)
   Genes: G185E-4786

96. _RXN1G_3660
   (S)-S-adenosyl-L-methionine + a cis-delta21-39-hydroxy-40-methyl-C59:1-[acp] ⇌ a trans-delta20-39-hydroxy-40-methyl-C60:1-[acp] + S-Adenosyl-L-homocysteine + H+  (cytosol)
   Genes: G185E-4788

97. _RXN1G_3641
   (S)-S-adenosyl-L-methionine + a cis-delta21-39-oxo-40-methyl-C59:1-[acp] ⇌ a cis-keto-C60-meroacyl-[acp] + S-Adenosyl-L-homocysteine + H+  (cytosol)
   Genes: G185E-4787

98. _RXN1G_3613
   (S)-S-adenosyl-L-methionine + a cis,cis-delta21,39-C58:2-[acp] + H2O ⇌ a cis-delta21-39-hydroxy-40-methyl-C59:1-[acp] + S-Adenosyl-L-homocysteine + H+  (cytosol)
   Genes: G185E-4785

99. _RXN1G_3256
   (S)-S-adenosyl-L-methionine + a trans-delta18-37-methoxy-20,38-dimethyl-C58:1-[acp] ⇌ a trans-methoxy-C60-meroacyl-[acp] + S-Adenosyl-L-homocysteine + H+  (cytosol)
   Genes: G185E-4635

100. _RXN1G_3232
   (S)-S-adenosyl-L-methionine + a cis-delta19-37-hydroxy-38-methyl-C57:1-[acp] ⇌ a trans-delta18-37-hydroxy-20,38-dimethyl-C58:1-[acp] + S-Adenosyl-L-homocysteine + H+  (cytosol)
   Genes: G185E-4788

101. _RXN1G_2544
   (S)-S-adenosyl-L-methionine + a cis-delta19-37-methoxy-38-methyl-C57:1-[acp] ⇌ a cis-methoxy-C59-meroacyl-[acp] + S-Adenosyl-L-homocysteine + H+  (cytosol)
   Genes: G185E-4787

102. _RXN1G_45
   2 (S)-S-adenosyl-L-methionine + a cis,cis-delta19,31-C50:2-[acp] ⇌ 2 S-Adenosyl-L-homocysteine + 2 H+ + a C52-alpha-meroacyl-[acp]  (cytosol)
   Genes: G185E-4787 or G185E-4597

103. _RXN_7605
   (S)-S-adenosyl-L-methionine + Demethylated-methyl-acceptors ⇌ S-Adenosyl-L-homocysteine + Methylated-methyl-acceptors + H+  (cytosol)

104. _ADENOSYLHOMOCYSTEINASE_RXN
   S-Adenosyl-L-homocysteine + H2O ⇌ L-Homocysteine + Adenosine  (cytosol)
   Genes: G-6562 or HS02273

105. _ADENODEAMIN_RXN
   Adenosine + H2O + H+ → Inosine + Ammonia  (cytosol)
   Genes: HS02191 or EG10030

106. _INOPHOSPHOR_RXN
   Inosine + Phosphate ⇌ Hypoxanthine + Alpha-D-Ribose 1-phosphate  (cytosol)
   Genes: HS02151 or G85 or EG10222 or EG12159

107. _HYPOXANPRIBOSYLTRAN_RXN
   Hypoxanthine + 5-Phospho-alpha-D-ribose 1-diphosphate → IMP + Diphosphate  (cytosol)
   Genes: HS09275 or AT1G71750 or G-12186 or YDR399W or EG20098 or EG10414

108. _ADENYLOSUCCINATE_SYNTHASE_RXN
   1-deoxy-1-(N6-lysino)-D-fructose + IMP + GTP → 2 H+ + N6-(1,2-Dicarboxyethyl)-AMP + Phosphate + GDP  (cytosol)
   Genes: YNL220W or AT3G57610 or EG10790

109. _AMPSYN_RXN
   N6-(1,2-Dicarboxyethyl)-AMP → Fumarate + AMP  (cytosol)
   Genes: YLR359W or HS02059 or G-34506 or EG11314

110. _RXN_15742
   4-(beta-D-ribofuranosyl)-N-succinylaminobenzene 5'-phosphate ⇌ (1S)-1-(4-aminophenyl)-1,4-anhydro-5-O-phosphonato-D-ribitol + Fumarate  (cytosol)
   Genes: G-34506

111. _RXN_15734
   (1S)-1-(4-aminophenyl)-1,4-anhydro-5-O-phosphonato-D-ribitol + CPD-16954 → CPD-16955 + Diphosphate  (cytosol)
   Genes: G-11141

112. _RXN_10010
   CPD-16955 + A(H2) ⇌ CPD-10767 + A  (cytosol)

113. _R221_RXN
   1-Octanol + A ⇌ Octanal + A(H2)  (cytosol)
   Genes: G-111

114. _R222_RXN
   Octanal + NAD+ + H2O → Octanoate (n-C8:0) + NADH + 2 H+  (cytosol)
   Genes: HS01061 or HS06992 or G-112

115. _R223_RXN
   Octanoate (n-C8:0) + ATP + CoA ⇌ Octanoyl-CoA (n-C8:0CoA) + AMP + Diphosphate  (cytosol)
   Genes: G-113 or G-14690 or YER015W

116. _RXN_13613
   Octanoyl-CoA (n-C8:0CoA) + Malonyl-[acyl-carrier protein] + H+ → 3-Oxodecanoyl-[acyl-carrier protein] + CO2 + CoA  (cytosol)
   Genes: G-15305

117. _RXN_9228
   2-methoxy-3-methyl-6-all-trans-heptaprenyl-1,4-benzoquinol + O2 + A(H2) ⇌ 2-heptaprenyl-3-methyl-5-hydroxy-6-methoxy-1,4-benzoquinol + H2O + A  (cytosol)

118. _RXN_9243
   2-methoxy-3-methyl-6-all-trans-nonaprenyl-1,4-benzoquinol + O2 + A(H2) ⇌ 3-demethylubiquinol-9 + H2O + A  (cytosol)
   Genes: G-10591 or G-10592

119. _RXN_9236
   2-decaprenyl-6-methoxy-3-methyl-1,4-benzoquinol + O2 + A(H2) ⇌ 2-decaprenyl-5-hydroxy-6-methoxy-3-methyl-1,4-benzoquinol + H2O + A  (cytosol)
   Genes: HS09521 or G-55031

120. _RXN_12104
   an epoxyqueuosine at position 34 of a tRNA containing GUN anticodon + A(H2) ⇌ a queuosine34 in tRNA + A + H2O  (cytosol)
   Genes: G12WB-675 or HP0100 or G7843

121. _OCTAPRENYL_METHYL_METHOXY_BENZOQ_OH_RXN
   2-Octaprenyl-3-methyl-6-methoxy- 1,4-benzoquinol + O2 + A(H2) ⇌ 2-Octaprenyl-3-methyl-5-hydroxy-6-methoxy-1,4-benzoquinol + H2O + A  (cytosol)
   Genes: G-55024 or G6365

122. _RXN_15198
   Tyramine + A + H2O → 4-Hydroxyphenylacetaldehyde + A(H2) + Ammonia  (cytosol)

123. _RXN0_6734
   (S)-S-adenosyl-L-methionine + 1-O-(methylphosphinato)-5-O-phosphonato-alpha-D-ribofuranose + A(H2) ⇌ 5-phosphonato-alpha-D-ribose cyclic-1,2-phosphate + Methane + 5'-Deoxyadenosine + L-Methionine + H+ + A  (cytosol)
   Genes: EG10719

124. _RXN_15339
   a trans-delta20-39-hydroxy-40-methyl-C60:1-[acp] + A ⇌ a trans-delta20-39-oxo-40-methyl-C60:1-[acp] + A(H2)  (cytosol)
   Genes: G185E-4279

125. _RXN_15338
   a cis-delta21-39-hydroxy-40-methyl-C59:1-[acp] + A ⇌ a cis-delta21-39-oxo-40-methyl-C59:1-[acp] + A(H2)  (cytosol)
   Genes: G185E-4279

126. _RXN1G_1530
   3-oxo-C87-trans-keto-mycolate-pks13 + A(H2) ⇌ C87-trans-keto-mycolate-pks13 + A  (cytosol)
   Genes: G185E-6745

127. _RXN1G_1529
   3-oxo-C86-cis-keto-mycolate-pks13 + A(H2) ⇌ C86-cis-keto-mycolate-pks13 + A  (cytosol)
   Genes: G185E-6745

128. _RXN1G_1528
   3-oxo-C86-trans-methoxy-mycolate-pks13 + A(H2) ⇌ C86-trans-methoxy-mycolate-pks13 + A  (cytosol)
   Genes: G185E-6745

129. _RXN1G_1527
   3-oxo-C85-cis-methoxy-mycolate-pks13 + A(H2) ⇌ C85-cis-methoxy-mycolate-pks13 + A  (cytosol)
   Genes: G185E-6745

130. _RXN1G_1486
   3-oxo-C78-alpha-mycolate-pks13 + A(H2) ⇌ C78-alpha-mycolate-pks13 + A  (cytosol)
   Genes: G185E-6745

131. _RXN_6081
   (S)-2-Acetolactate + A + H+ → Diacetyl + CO2 + A(H2)  (cytosol)

132. _RXN_11036
   Diacetyl + NADH + H+ → R Acetoin + NAD+  (cytosol)
   Genes: YAL060W

133. _RR_BUTANEDIOL_DEHYDROGENASE_RXN
   R Acetoin + NADH + H+ ⇌ (2R,3R)-butane-2,3-diol + NAD+  (cytosol)
   Genes: YAL060W

134. _RXN_11035
   R Acetoin + NADH + H+ ⇌ (2R,3S)-butane-2,3-diol + NAD+  (cytosol)
   Genes: G-6713 or G-17774

135. _RXN_11034
   (3S)-3-hydroxybutan-2-one + NADH + H+ ⇌ (2R,3S)-butane-2,3-diol + NAD+  (cytosol)
   Genes: YAL060W

136. _RXN_11032
   Diacetyl + NADH + H+ → (3S)-3-hydroxybutan-2-one + NAD+  (cytosol)
   Genes: G-6713 or G-6763 or G-17774 or EG12133

137. _SS_BUTANEDIOL_DEHYDROGENASE_RXN
   (3S)-3-hydroxybutan-2-one + NADH + H+ ⇌ (2S,3S)-butane-2,3-diol + NAD+  (cytosol)
   Genes: G-6763 or G-6731 or G-17774

138. _AMONITRO_RXN
   A(H2) + Ammonia + O2 → H2O + Hydroxylamine + A  (cytosol)
   Genes: G-2945 or G-2943 or G-2941 or G-15275 or G-2863 or G-15274 or G-2862 or G-15273 or G-2841

139. _RXN_11738
   2-hydroxy-3-sulfopropanoic acid + A ⇌ 3spyr + A(H2)  (cytosol)
   Genes: G-12225

140. _RXN_11737
   3spyr + L-Glutamate → L-Cysteate + 2-Oxoglutarate  (cytosol)
   Genes: G-12235 or G-12236

141. _RXN_7774
   H+ + 2-Oxoglutarate → Succinic semialdehyde + CO2  (cytosol)
   Genes: G-10533 or G-14847

142. _SUCCSEMIALDDEHYDROG_RXN
   Succinic semialdehyde + NADP+ + H2O → Succinate + NADPH + 2 H+  (cytosol)
   Genes: G185E-4354 or G-12089 or G-14848 or G-14940 or EG11329

143. _RXN0_268
   Propanoyl-CoA + Succinate ⇌ CH3-CH2-COO(-) + Succinyl-CoA  (cytosol)
   Genes: G-17807 or G7517

144. _PROPIONATE__COA_LIGASE_RXN
   CoA + CH3-CH2-COO(-) + ATP → Propanoyl-CoA + Diphosphate + AMP  (cytosol)
   Genes: G-478 or G-10393 or G6200 or EG11448 Closed in the default model.

145. _2_OXOBUTYRATE_SYNTHASE_RXN
   CO2 + Propanoyl-CoA + H+ + 2 Reduced ferredoxin → 2-Oxobutanoate + CoA + 2 Oxidized ferredoxin  (cytosol)
   Genes: G-9244

146. _ACETOOHBUTSYN_RXN
   H+ + Pyruvate + 2-Oxobutanoate ⇌ (S)-2-Aceto-2-hydroxybutanoate + CO2  (cytosol)
   Genes: G-9238 or G-9236 or G-34518 or G-34519 or EG10501 or G8221 or EG10502 or EG10494 or EG10499 or EG10500

147. _ACETOOHBUTREDUCTOISOM_RXN
   H+ + (S)-2-Aceto-2-hydroxybutanoate + NADPH → (R)-2,3-Dihydroxy-3-methylpentanoate + NADP+  (cytosol)
   Genes: G-34522 or EG10495

148. _DIHYDROXYMETVALDEHYDRAT_RXN
   (R)-2,3-Dihydroxy-3-methylpentanoate → (S)-3-Methyl-2-oxopentanoate + H2O  (cytosol)
   Genes: G-9240 or G-9250 or G-34523 or EG10496

149. _RXN_16062
   (S)-2-Aceto-2-hydroxybutanoate + NADH + H+ → (R)-2,3-Dihydroxy-3-methylpentanoate + NAD+  (cytosol)
   Genes: G-9239 or G-9251

150. _2_OXOGLUTARATE_SYNTHASE_RXN
   CO2 + H+ + 2 Reduced ferredoxin + Succinyl-CoA ⇌ 2-Oxoglutarate + CoA + 2 Oxidized ferredoxin  (cytosol)
   Genes: HP0591 or HP0590 or HP0589 or HP0588 or G-9205 or G-9204 or G-9742 or G-9741 or G-9740 or G-9739 or G185E-6687 or G185E-6686 or G-9244

151. _RXN_7751
   (2S,3S)-2-amino-3-methylbutanedioate + 2-Oxoglutarate ⇌ L-Glutamate + (2S)-2-methyl-3-oxobutanedioic acid  (cytosol)

152. _N_ACETYLTRANSFER_RXN
   L-Glutamate + Acetyl-CoA → H+ + N-Acetyl-L-glutamate + CoA  (cytosol)
   Genes: G-289 or YJL071W or G18NG-12357 or YMR062C or EG10063

153. _ACETYLGLUTKIN_RXN
   N-Acetyl-L-glutamate + ATP ⇌ N-Acetyl-L-glutamyl 5-phosphate + ADP  (cytosol)
   Genes: G-290 or YER069W or EG10064

154. _N_ACETYLGLUTPREDUCT_RXN
   H+ + N-Acetyl-L-glutamyl 5-phosphate + NADPH ⇌ N-Acetyl-L-glutamate 5-semialdehyde + NADP+ + Phosphate  (cytosol)
   Genes: G-291 or YER069W or EG10065

155. _GLUTAMATE_N_ACETYLTRANSFERASE_RXN
   L-Glutamate + N2-Acetyl-L-ornithine → N-Acetyl-L-glutamate + Ornithine  (cytosol)
   Genes: G-289 or YMR062C

156. _ORNITHINE_CYCLODEAMINASE_RXN
   Ornithine → L-Proline + Ammonia  (cytosol)
   Genes: G-44138 or G-9007

157. _PROLINE__TRNA_LIGASE_RXN
   TRNA(Pro) + L-Proline + ATP ⇌ L-Prolyl-tRNA(Pro) + Diphosphate + AMP  (cytosol)
   Genes: EG10770

158. _PROLINE_RACEMASE_RXN
   L-Proline → (2R)-pyrrolidine-2-carboxylic acid  (cytosol)
   Genes: G-9587

159. _12141_RXN
   (2R)-pyrrolidine-2-carboxylic acid + a PrdC protein with thiol/selenol residues ⇌ 5-Aminopentanoate + a PrdC protein with a selenide-sulfide bridge  (cytosol)
   Genes: G-88 or G-320

160. _BM_Amino_Acids
   0.000475423 L-Alanine + 0.000225199 L-Arginine + 0.000236767 L-Asparagine + 0.000279267 1-deoxy-1-(N6-lysino)-D-fructose + 4.5895e-05 L-Cysteine + 0.000416293 L-Glutamate + 0.000178292 L-Glutamine + 9.11846e-05 L-Histidine + 0.000469657 Glycine + 0.00024788 L-Isoleucine + 0.000364381 L-Leucine + 0.000263043 L-Lysine + 0.000183731 L-Phenylalanine + 0.000206267 L-Proline + 0.000221448 L-Serine + 0.000253423 L-Threonine + 7.34606e-05 L-Tryptophan + 0.000130224 L-Tyrosine + 0.000350543 L-Valine → Amino_Acids  (cytosol)

161. _BIOMASS
   0.73224 Amino_Acids + 0.73224 FAME + 0.73224 Phospholipids + 0.73224 Intracellular_Metabolites + 0.73224 Cofactors + 0.73224 Peptidoglycan + 0.73224 RNA + 0.73224 DNA + 0.73224 Ectoine + 0.73224 Carbohydrates + 0.0063 ATP + 0.0063 H2O + 0.001 NADPH + 0.002 NADH → biomass + 0.0063 ADP + 0.0063 Phosphate + 0.00772769 H+ + 0.001 NADP+ + 0.002 NAD+  (cytosol)

162. _ORNITHINE_GLU_AMINOTRANSFERASE_RXN
   Ornithine + 2-Oxoglutarate ⇌ L-Glutamate + L-Glutamate 5-semialdehyde  (cytosol)
   Genes: G-277 or G-5882 or HS00832 or YLR438W or G-8985 or G-14643 or AT5G46180

163. _FORMIMINOGLUTAMASE_RXN
   H2O + N-Formimidoyl-L-glutamate ⇌ L-Glutamate + Formamide  (cytosol)
   Genes: G-305

164. _R101_RXN
   L-Aspartate 4-semialdehyde + L-Glutamate → L-2,4-Diaminobutanoate + 2-Oxoglutarate  (cytosol)
   Genes: G-130 or G-18 or G-11721 or G-11911 or G-12135 or G-58273

165. _RXN_12912
   2-Oxoglutarate + Aminated-Amine-Donors ⇌ L-Glutamate + Deaminated-Amine-Donors  (cytosol)

166. _GLYCINE_AMINOTRANSFERASE_RXN
   Glyoxylate + L-Glutamate → Glycine + 2-Oxoglutarate  (cytosol)
   Genes: AGT1 or AT1G23310 or AT1G70580

167. _2OXOGLUTARATEDEH_RXN
   2-Oxoglutarate + CoA + NAD+ → Succinyl-CoA + CO2 + NADH  (cytosol)
   Genes: EG10979 or EG10980 or EG10543 or HS01727 or HS04324 or HS02832 or SYNPCC7942_1198

168. _HOMSUCTRAN_RXN
   L-Homoserine + Succinyl-CoA → O-Succinyl-L-homoserine + CoA  (cytosol)
   Genes: EG10581

169. _O_SUCCHOMOSERLYASE_RXN
   O-Succinyl-L-homoserine + L-Cysteine → L-Cystathionine + Succinate + H+  (cytosol)
   Genes: HP0106 or YJR130C or EG10582

170. _RXN_15131
   L-Cystathionine ⇌ 2amac + L-Homocysteine  (cytosol)

171. _RXN_15124
   2amac ⇌ 2-iminiopropanoate  (cytosol)
   Genes: G-6543 or HS05952 or HS06616 or EG10990 or G7624 or EG10930 or EG11623 or AT4G23600 or G-7984 or HS04050 or G7622 or EG10193 or EG10192 or EG11005 or G-17745 or EG10249 or G-7983 or HS06422 or G-11453 or G-12196 or G-12230 or EG10564 or EG10583 or G7038 or YGL184C or G-58293 or YFR055W or AT3G57050

172. _RXN_15127
   2-iminiopropanoate + H2O → Pyruvate + Ammonia  (cytosol)
   Genes: STM4458

173. _DLACTDEHYDROGNAD_RXN
   Pyruvate + NADH + H+ → D-Lactate + NAD+  (cytosol)
   Genes: G-6662 or G-9945 or G-11851 or GIO2-1460 or G592

174. _PYRUVFORMLY_RXN
   Pyruvate + CoA → Formate + Acetyl-CoA  (cytosol)
   Genes: G-9371 or G-9974 or G-15453 or EG10701 or G7627

175. _CITSYN_RXN
   Acetyl-CoA + H2O + Oxaloacetate → Citrate + CoA + H+  (cytosol)
   Genes: HP0026 or G185E-5050 or HS00768 or G-12149 or AT2G44350 or G-12552 or G-15977 or YPR001W or EG10402

176. _ACONITATEDEHYDR_RXN
   Citrate ⇌ Cis-Aconitate + H2O  (cytosol)
   Genes: G185E-5659 or G-10385 or G-10384 or G-12154 or AT4G35830 or HS02077 or HS04597 or YLR304C or EG12316 or EG11325

177. _ACONITATEHYDR_RXN
   Cis-Aconitate + H2O ⇌ (+)-threo-isocitric acid  (cytosol)
   Genes: G185E-5659 or AT4G35830 or HS04597 or HS02077 or YLR304C or EG12316 or EG11325

178. _BM_Intracellular_Metabolites
   1e-06 D-Ribose 5-phosphate + 1e-06 1,6-di-O-phosphono-beta-D-fructofuranose + 3e-06 Beta-D-Fructose 6-phosphate + 3e-06 Glyceraldehyde 3-phosphate + 1.5e-07 6-Phospho-D-gluconate + 3e-09 2-Dehydro-3-deoxy-D-gluconate 6-phosphate + 6e-06 3-Phospho-D-glycerate + 5e-06 Phosphoenolpyruvate + 1.5e-05 Pyruvate + 1e-07 Acetyl-CoA + 2e-06 Succinate + 4e-06 L-Malate + 1e-06 Fumarate + 1e-06 Citrate + 1e-06 (R)-Glycerate + 2.9e-05 Diphosphate → Intracellular_Metabolites  (cytosol)

179. _PHOSACETYLTRANS_RXN
   Phosphate + Acetyl-CoA ⇌ Acetyl phosphate + CoA  (cytosol)
   Genes: G-102 or G-357 or G-228 or G-153 or G-2721 or G-9946 or G-10258 or G-12228 or STM2047 or GIO2-991 or EG20173 or G7288

180. _RXN_2364
   2-sulfoacetaldehyde + Phosphate ⇌ H+ + Acetyl phosphate + Sulfite  (cytosol)
   Genes: XSC or G-2681 or G-2722 or G-2724 or G-12229

181. _1848_RXN
   3'-Phosphoadenylyl sulfate + Reduced thioredoxin ⇌ Adenosine 3',5'-bisphosphate + Oxidized thioredoxin + 2 H+ + Sulfite  (cytosol)
   Genes: YPR167C or EG10189

182. _325_BISPHOSPHATE_NUCLEOTIDASE_RXN
   Adenosine 3',5'-bisphosphate + H2O → Phosphate + AMP  (cytosol)
   Genes: EG10043

183. _THIOREDOXIN_REDUCT_NADPH_RXN
   Oxidized thioredoxin + NADPH + H+ → Reduced thioredoxin + NADP+  (cytosol)
   Genes: G-195 or G-11627 or EG11032

184. _CDPREDUCT_RXN
   CDP + Reduced thioredoxin → DCDP + Oxidized thioredoxin + H2O  (cytosol)
   Genes: G-12120 or G-12124 or G-12125 or HS10398 or HS09541 or AT3G23580 or AT2G21790 or YER070W or YGR180C or YJL026W or EG10661 or EG10660

185. _DCDPKIN_RXN
   DCDP + ATP ⇌ DCTP + ADP  (cytosol)
   Genes: HS04463 or HS00300 or AT4G09320 or YKL067W or EG10650 or EG10032

186. _DCTP_DEAM_RXN
   H+ + H2O + DCTP → Ammonia + DUTP  (cytosol)
   Genes: G-12116 or EG11418

187. _DUTP_PYROP_RXN
   DUTP + H2O → H+ + DUMP + Diphosphate  (cytosol)
   Genes: G-12118 or HS05235 or AT3G46940 or G7164 or EG10251

188. _THYMIDYLATESYN_RXN
   DUMP + 5,10-Methylenetetrahydrofolate → 7,8-Dihydrofolate + DTMP  (cytosol)
   Genes: G-15526 or G-7081 or G-11142 or G185E-7013 or HS11096 or EG11002

189. _DIHYDROFOLATEREDUCT_RXN
   7,8-Dihydrofolate + NADPH + H+ → 5,6,7,8-Tetrahydrofolate + NADP+  (cytosol)
   Genes: G-215 or G-7081 or G-15526 or HS17108 or HS09699 or G6862 or EG10326

190. _GLYOHMETRANS_RXN
   Glycine + 5,10-Methylenetetrahydrofolate + H2O ⇌ L-Serine + 5,6,7,8-Tetrahydrofolate  (cytosol)
   Genes: G-162 or G-3267 or G-3321 or G-6541 or YBR263W or YLR058C or AT4G37930 or HS00049 or HS01069 or EG10408

191. _SERINE__GLYOXYLATE_AMINOTRANSFERASE_RXN
   Glyoxylate + L-Serine ⇌ Hydroxypyruvate + Glycine  (cytosol)
   Genes: G-3301 or G-3286

192. _GCVMULTI_RXN
   Glycine + NAD+ + 5,6,7,8-Tetrahydrofolate → Ammonia + CO2 + 5,10-Methylenetetrahydrofolate + NADH  (cytosol)
   Genes: EG10543 or EG11810 or EG10371 or EG11442 or G-9891 or G-9892 or G-9893 or G-9894 or AT2G35370 or AT2G35120 or HS06771 or HS07223 or HS00622 or HS01727 Closed in the default model.

193. _15120_RXN
   5,10-Methylenetetrahydrofolate + H+ + NADH ⇌ 5-Methyltetrahydrofolate + NAD+  (cytosol)
   Genes: AT3G59970 or AT2G44160 or G-34525 or G-34526 or G-34527 or G-34524 or G-34521 or G-34520 or EG10585

194. _HOMOCYSMETB12_RXN
   5-Methyltetrahydrofolate + L-Homocysteine → L-Methionine + 5,6,7,8-Tetrahydrofolate  (cytosol)
   Genes: G-80661 or G-80662 or G-80663 or G-7001 or G18NG-11090 or HS04076 or G-58242 or EG10587

195. _RXN0_1342
   (S)-S-adenosyl-L-methionine + a 7-aminomethyl-7-deazaguanine at position 34 of a tRNA containing GUN anticodon ⇌ an epoxyqueuosine at position 34 of a tRNA containing GUN anticodon + Adenine + L-Methionine + H+  (cytosol)
   Genes: G12WB-2964 or EG10812

196. _ADENPHOSPHOR_RXN
   Adenine + Alpha-D-Ribose 1-phosphate ⇌ Adenosine + Phosphate  (cytosol)
   Genes: G-44359 or EG10222 or EG12159

197. _DEOXYADENPHOSPHOR_RXN
   Deoxyadenosine + Phosphate ⇌ Adenine + 2-Deoxy-alpha-D-ribose 1-phosphate  (cytosol)
   Genes: EG10222

198. _DEOXYINOPHOSPHOR_RXN
   Deoxyinosine + Phosphate ⇌ Hypoxanthine + 2-Deoxy-alpha-D-ribose 1-phosphate  (cytosol)
   Genes: HS02151 or EG10222

199. _RXN_7682
   Hypoxanthine + NAD+ + H2O → Xanthine + NADH + H+  (cytosol)
   Genes: AT4G34890 or G-11600 or HS08270 or G7487 or G7486 or G7485

200. _RXN_11319
   (S)-S-adenosyl-L-methionine + L-Tyrosine + NADPH ⇌ Dehydroglycine + P-Cresol + 5'-Deoxyadenosine + L-Methionine + NADP+ + H+  (cytosol)
   Genes: EG11590

201. _RXN_10620
   (S)-S-adenosyl-L-methionine + De-hypoxanthine futalosine ⇌ Cyclic de-hypoxanthine futalosine + L-Methionine + 5'-Deoxyadenosine + H+  (cytosol)
   Genes: G-11331 or G-17732 or G-17740 or G-17741 or G-17744

202. _PYRIMSYN1_RXN
   (S)-S-adenosyl-L-methionine + 5-Aminoimidazole ribonucleotide ⇌ 4-Amino-2-methyl-5-phosphomethylpyrimidine + 5'-Deoxyadenosine + L-Methionine + Formate + Carbon monoxide + 3 H+  (cytosol)
   Genes: AT2G29630 or G-11356 or BSU08790 or EG11585

203. _PYRIMSYN3_RXN
   4-Amino-2-methyl-5-phosphomethylpyrimidine + ATP ⇌ 2-Methyl-4-amino-5-hydroxymethylpyrimidine diphosphate + ADP  (cytosol)
   Genes: AT1G22940 or BSU11710 or G3O-33466 or G3O-34143 or G7135

204. _RXN_12611
   (2R,5Z)-4-methyl-5-[2-(phosphonatooxy)ethylidene]-2,5-dihydro-1,3-thiazole-2-carboxylate + 2-Methyl-4-amino-5-hydroxymethylpyrimidine diphosphate + 2 H+ ⇌ Thiamin monophosphate + CO2 + Diphosphate  (cytosol)
   Genes: EG11586

205. _THI_P_KIN_RXN
   Thiamin monophosphate + ATP → Thiamine diphosphate + ADP  (cytosol)
   Genes: BSU05900 or G6234

206. _BM_Cofactors
   1.615e-07 Thiamine diphosphate [cytosol] + 1.615e-07 Riboflavin [cytosol] + 6.3e-11 Adenosylcobalamin [cytosol] + 2.2e-07 Ubiquinol [intramembrane] + 3.38667e-07 CoA [cytosol] + 2.2e-07 FMN [cytosol] + 2.21e-07 10-Formyltetrahydrofolate [cytosol] + 2.21e-07 FAD [cytosol] + 2.2e-07 Reduced glutathione [cytosol] + 2.23e-07 2-Octaprenylphenol [cytosol] + 2.23e-07 5,10-Methylenetetrahydrofolate [cytosol] + 2.23e-07 Pyridoxal 5'-phosphate [cytosol] + 2.21e-07 (S)-S-adenosyl-L-methionine [cytosol] + 2.23e-07 5,6,7,8-Tetrahydrofolate [cytosol] + 1e-07 Menaquinol [intramembrane] + 2.2e-07 Protoheme [cytosol] → Cofactors [cytosol]

207. _RXN_15732
   2 Fe4S4(+) + 6-hydroxymethyl dihydropterin + A(H2) + 2 1-{4-[(6S,6aR,7R)-3-amino-6,7-dimethyl-1-oxo-1,2,5,6,6a,7-hexahydroimidazo[1,5-f]pteridin-8(9H)-yl]phenyl}-1-deoxy-5-O-(5-O-{[(1S)-1,3-dicarboxypropoxy](hydroxy)phosphoryl}-alpha-D-ribofuranosyl)-D-ribitol + 2 (S)-S-adenosyl-L-methionine ⇌ 2 Fe4S4(2+) + A + 2 5'-Deoxyadenosine + 2 7,8-dihydromethanopterin + 2 2-amino-6-[1-hydroxyethyl]-7-methyl-7,8-dihydropterin + 2 L-Methionine  (cytosol)
   Genes: G-34504

208. _RXN_15555
   7,8-dihydromethanopterin + A(H2) ⇌ 5,6,7,8-tetrahydromethanopterin + A  (cytosol)
   Genes: G-27163